One subsystem of AGORA2 Bacillus cereus IS075, a genome-scale metabolic model of Bacillus cereus IS075, version 2.01: 6 reactions and 6 genes.

- Apigenin 7-O-beta-D-glucoside + UDP-apiose ⇌ Apigenin 7-O-[beta-D-apiosyl-(1->2)-beta-D-glucoside] + H+ + UDP in the cytosol. UDP-apiose:apigenin 7-O-beta-D-glucoside 2-O-beta-D-apiofuranosyltransferase, encoded by IAU_RS14485.
- L-arabinose + ATP ⇌ ADP + beta-L-Arabinose 1-phosphate in the cytosol. ATP:L-arabinose 1-phosphotransferase, encoded by WP_000416988.1 or IAU_RS01105.
- 2 H2O + Kestose (2 fru, 1 glc inulin-type fructo-oligosaccharide) → 2 D-Fructose + D-glucose in the extracellular space. Beta-2-1 fructan degradation, extracellular (EC 3.2.1.65), no gene assigned.
- 4 H2O + Kestopentaose (4 fru, 1 glc inulin-type fructo-oligosaccharide) → 4 D-Fructose + D-glucose in the extracellular space. Beta-2-1 fructan degradation, extracellular (EC 3.2.1.65), no gene assigned.
- 3 H2O + Kestotetraose (3 fru, 1 glc inulin-type fructo-oligosaccharide) → 3 D-Fructose + D-glucose in the extracellular space. Beta-2-1 fructan degradation, extracellular (EC 3.2.1.65), no gene assigned.
- H2O + Sucrose → D-Fructose + D-glucose in the cytosol. sucrose hydrolyzing enzyme (EC 3.2.1.26), encoded by WP_000415195.1 or WP_001044744.1 or IAU_RS27580.

Genes: IAU_RS14485, WP_000416988.1, IAU_RS01105, WP_000415195.1, WP_001044744.1, IAU_RS27580

Subsystem: Plant polysaccharide degradation